One subsystem of allOutput (diCenzo-GC/S_meliloti_pSymA_swapping), a genome-scale metabolic model of an organism or community that the file does not name: 8 reactions and 11 genes.
The model file names no subsystems; reactions are grouped by the subsystem or pathway that their identifiers have in BiGG, VMH, KEGG or MetaCyc, so a group may be only a fragment of its pathway.

1. D-Mannitol:NAD+ 2-oxidoreductase, EC 1.1.1.11, 1.1.1.124, 1.1.1.138
   NAD + D-Mannitol <-> NADH + H+ + D-Fructose  (cytosol)
   Genes: smc01500 or (smc01500)

2. D-Glucitol:NAD+ 2-oxidoreductase, EC 1.1.1.124, 1.1.1.138, 1.1.1.14
   NAD + Sorbitol <-> NADH + H+ + D-Fructose  (cytosol)
   Genes: (Annotated_BL225C.CDS.11792 or smc02771 or smc01214) or ((smc02771 or smc01214))

3. GDP:D-mannose-1-phosphate guanylyltransferase, EC 2.7.7.22
   GDP + D-Mannose1-phosphate <-> H+ + Phosphate + GDP-mannose  (cytosol)
   Genes: Annotated_BL225C.CDS.12720

4. L-Rhamnose ketol-isomerase, EC 5.3.1.14
   L-Rhamnose <-> L-Rhamnulose  (cytosol)
   Genes: smc02321 or smc02321

5. ATP:L-rhamnulose 1-phosphotransferase, EC 2.7.1.5
   ATP + L-Rhamnulose <-> ADP + L-Rhamnulose 1-phosphate  (cytosol)
   Genes: smc03003 or (smc03003)

6. L-Rhamnulose-1-phosphate lactaldehyde-lyase, EC 4.1.2.19
   L-Rhamnulose 1-phosphate <-> Glycerone-phosphate + L-Lactaldehyde  (cytosol)
   Genes: (smc02322 and smc02322) or ((smc02322 and smc02322))

7. D-Fructose 1-phosphate D-glyceraldehyde-3-phosphate-lyase, EC 4.1.2.13
   D-fructose-1-phosphate <-> Glycerone-phosphate + D-Glyceraldehyde  (cytosol)
   Genes: Annotated_BL225C.CDS.12532 or Annotated_BL225C.CDS.13180

8. ATP:L-rhamnulose 1-phosphotransferase, EC 2.7.1.5
   ATP + L-Rhamnulose <-> ADP + L-Rhamnulose 1-phosphate  (cytosol)
   Genes: (Annotated_BL225C.CDS.12909 or (smc03003)) or (smc03003)

Genes: smc01500, Annotated_BL225C.CDS.11792, smc02771, smc01214, Annotated_BL225C.CDS.12720, smc02322, smc02321, Annotated_BL225C.CDS.12532, Annotated_BL225C.CDS.13180, smc03003, Annotated_BL225C.CDS.12909

Subsystem: Fructose and mannose metabolism